Model Exported from COBRA Toolbox (jensenlab/BacterAI), a genome-scale metabolic model of an organism or community that the file does not name: subsystems with one or two reactions
The model file names no subsystems; reactions are grouped by the subsystem or pathway that their identifiers have in BiGG, VMH, KEGG or MetaCyc, so a group may be only a fragment of its pathway.

- H2O + PPi => 2 Phosphate + H+ in the cytosol. Pyrophosphate phosphohydrolase (EC 3.6.1.1), encoded by SMU_1687.
Subsystem: (aminomethyl)phosphonate degradation

- ATP + Riboflavin => ADP + FMN in the cytosol. ATP:riboflavin 5'-phosphotransferase (EC 2.7.1.26), encoded by SMU_1143c.
- ATP + FMN => PPi + FAD in the cytosol. ATP:FMN adenylyltransferase (EC 2.7.7.2), encoded by SMU_1143c.
Subsystem: Riboflavin metabolism

- NAD + CoA + Acetaldehyde <=> NADH + Acetyl-CoA + H+ in the cytosol. acetaldehyde:NAD+ oxidoreductase (CoA-acetylating) (EC 1.2.1.10), encoded by SMU_148.
- L-Glutamate + Phenylpyruvate <=> 2-Oxoglutarate + L-Phenylalanine in the cytosol. L-Phenylalanine:2-oxoglutarate aminotransferase (EC 2.6.1.9), encoded by SMU_1273.
Subsystem: Phenylalanine metabolism

- ATP + Acetate <=> ADP + Acetylphosphate in the cytosol. ATP:acetate phosphotransferase (EC 2.7.2.1), encoded by SMU_1978.
- CoA + Acetylphosphate <=> Phosphate + Acetyl-CoA in the cytosol. Acetyl-CoA:orthophosphate acetyltransferase (EC 2.3.1.8), encoded by SMU_1043c.
Subsystem: Taurine and hypotaurine metabolism

- L-Alanine <=> D-Alanine in the cytosol. L-Alanine racemase (EC 5.1.1.1), encoded by SMU_1834.
- ATP + 2 D-Alanine => ADP + Phosphate + H+ + Ala-Ala in the cytosol. D-AlanineD-Alanine ligase (ADP-forming) (EC 6.3.2.4), encoded by SMU_599.
Subsystem: D-Alanine metabolism

- L-Glutamate + p-hydroxyphenylpyruvate <=> 2-Oxoglutarate + L-Tyrosine in the cytosol. L-Tyrosine:2-oxoglutarate aminotransferase (EC 2.6.1.9), encoded by SMU_1273.
Subsystem: Ubiquinone and other terpenoid-quinone biosynthesis

- NAD + CoA + Pyruvate => NADH + CO2 + Acetyl-CoA in the cytosol. pyruvate:NAD+ 2-oxidoreductase (CoA-acetylating) (EC 1.2.4.1, 2.3.1.12, 1.8.1.4), encoded by SMU_1421 and SMU_1422 and SMU_1423 and SMU_1424.
Subsystem: pyruvate fermentation to acetate and lactate I

- D-fructose-6-phosphate + Glyceraldehyde3-phosphate <=> D-Xylulose5-phosphate + D-Erythrose4-phosphate in the cytosol. D-Fructose 6-phosphate:D-glyceraldehyde-3-phosphate glycolaldehyde (EC 2.2.1.1), encoded by SMU_291.
Subsystem: Carbon fixation in photosynthetic organisms

- H2O + Acetyl-CoA + Acetoacetyl-CoA => CoA + H+ + Hydroxymethylglutaryl-CoA in the cytosol. (S)-3-Hydroxy-3-methylglutaryl-CoA acetoacetyl-CoA-lyase (EC 2.3.3.10), encoded by SMU_943c.
Subsystem: Synthesis and degradation of ketone bodies

- NADPH + H+ + (S)-2-Acetolactate <=> NADP + (R)-2,3-Dihydroxy-isovalerate in the cytosol. (R)-2,3-Dihydroxy-3-methylbutanoate:NADP+ oxidoreductase (isomerizing) (EC 1.1.1.86), encoded by SMU_233.
Subsystem: superpathway of branched chain amino acid biosynthesis

- H2O + GTP => Formate + H+ + 7,8-Dihydroneopterin 3-triphosphate in the cytosol. GTP 7,8-8,9-dihydrolase (EC 3.5.4.16), encoded by SMU_968.
Subsystem: superpathway of chorismate metabolism

- H2O + L-Ascorbate 6-phosphate => 3-keto-L-gulonate-6-phosphate in the cytosol. L-ascorbate 6-phosphate lactonase (EC 3.1.1.-), encoded by SMU_290.
Subsystem: Ascorbate and aldarate metabolism

- NADPH + FMN + H+ => NADP + FMNH2 in the cytosol. FMNH2:NADP+ oxidoreductase (EC 1.5.1.39), encoded by SMU_1602.
Subsystem: Butirosin and neomycin biosynthesis

- H2O + CO2 <=> H+ + H2CO3 in the cytosol. Carbonic acid hydro-lyase (EC 4.2.1.1), encoded by SMU_1595 or SMU_328.
Subsystem: Nitrogen metabolism

- 2 Acetyl-CoA <=> CoA + Acetoacetyl-CoA in the cytosol. Acetyl-CoA:acetyl-CoA C-acetyltransferase (EC 2.3.1.9), encoded by SMU_Gap4.
Subsystem: Fatty Acid Degradation

- 3-phosphoadenylyl sulfate + Reduced thioredoxin <=> Adenosine 3-5-bisphosphate + H+ + Sulfite + Oxidized thioredoxin in the cytosol. adenosine 3',5'-bisphosphate,sulfite:oxidized-thioredoxin oxidoreductase (EC 1.8.4.8), encoded by SMU_Gap8.
- 3 NADPH + 3 H+ + Sulfite => 3 H2O + 3 NADP + H2S in the cytosol. hydrogen-sulfide:NADP+ oxidoreductase (EC 1.8.1.2), encoded by SMU_Gap9.
Subsystem: Sulfur metabolism

- 2 H+ + 2 Superoxide anion => Oxygen + Hydrogen peroxide in the cytosol. Superoxide:superoxide oxidoreductase (EC 1.15.1.1), encoded by SMU_629.
Subsystem: superoxide radicals degradation

- NAD + CoA + (R)-Acetoin => NADH + Acetyl-CoA + H+ + Acetaldehyde in the cytosol. Acetoin dehydrogenase (EC 2.3.1.190), encoded by SMU_127 and SMU_128 and SMU_129 and SMU_130.
- NAD + CoA + (S)-Acetoin => NADH + Acetyl-CoA + H+ + Acetaldehyde in the cytosol. Acetoin dehydrogenase (EC 2.3.1.190), encoded by SMU_127 and SMU_128 and SMU_129 and SMU_130.
Subsystem: acetoin degradation

- H2O + ATP => ADP + Phosphate + H+ in the cytosol. ATP maintenance requirement (EC 3.6.1.15, 3.6.1.3, 3.6.1.5), no gene assigned.
Subsystem: Biomass and maintenance functions